KBase model GCF_000724775.3: genome-scale metabolic model of Lysinibacillus fusiformis

The model has 1296 reactions, 1166 metabolites and 948 genes. Metabolites by compartment: cytosol 1045, extracellular space 121.
The model file names no subsystems; reactions are grouped by the subsystem or pathway that their identifiers have in BiGG, VMH, KEGG or MetaCyc, so a group may be only a fragment of its pathway.

Subsystems (reactions, genes):
- Reactions with no subsystem: 241, 212
- Exchange and demand reactions: 123, 0
- Glycerophospholipid metabolism: 100, 20
- Transport: 90, 126
- Pyrimidine metabolism: 64, 52
- Purine metabolism: 63, 58
- Porphyrin and chlorophyll metabolism: 37, 30
- Transport, Inner Membrane: 37, 51
- Arginine and proline metabolism: 29, 30
- Fatty acid biosynthesis: 28, 23
- Glycine, serine and threonine metabolism: 23, 28
- Valine, leucine and isoleucine degradation: 21, 24
- Cysteine and methionine metabolism: 19, 17
- Phenylalanine, tyrosine and tryptophan biosynthesis: 19, 18
- Fatty acid elongation: 17, 12
- Folate biosynthesis: 15, 11
- Glycolysis / Gluconeogenesis: 15, 23
- Ubiquinone and other terpenoid-quinone biosynthesis: 15, 14
- Histidine metabolism: 15, 20
- Pentose phosphate pathway: 15, 15
- Alanine, aspartate and glutamate metabolism: 14, 22
- Amino sugar and nucleotide sugar metabolism: 13, 14
- Terpenoid backbone biosynthesis: 12, 9
- Nicotinate and nicotinamide metabolism: 12, 15
- Citrate cycle (TCA cycle): 11, 10
- Glyoxylate and dicarboxylate metabolism: 11, 16
- Pantothenate and CoA biosynthesis: 11, 11
- Riboflavin metabolism: 9, 6
- Propanoate metabolism: 9, 9
- Valine, leucine and isoleucine biosynthesis: 9, 8
- One carbon pool by folate: 8, 7
- Inorganic Ion Transport and Metabolism: 8, 18
- Peptidoglycan biosynthesis: 7, 5
- Vitamin B6 metabolism: 7, 6
- Thiamine metabolism: 7, 5
- Lysine biosynthesis: 7, 5
- Pyruvate metabolism: 6, 6
- Oxidative Phosphorylation: 6, 12
- Cofactor and Prosthetic Group Biosynthesis: 5, 9
- beta-Alanine metabolism: 5, 15
- Glutathione metabolism: 4, 7
- Phenylalanine metabolism: 4, 6
- Fatty Acid Degradation: 4, 13
- Butanoate metabolism: 4, 11
- Transport, extracellular: 4, 4
- Lysine degradation: 3, 8
- Methane metabolism: 3, 3
- Transport, Vacuolar: 3, 6
- Sulfur metabolism: 3, 3
- D-Alanine metabolism: 3, 2
- Galactose metabolism: 3, 4
- Nitrogen metabolism: 3, 2
- Streptomycin biosynthesis: 3, 3
- Citric Acid Cycle: 3, 4
- D-Glutamine and D-glutamate metabolism: 3, 3
- Synthesis and degradation of ketone bodies: 3, 6
- Glycerolipid metabolism: 3, 9
- Biosynthesis of siderophore group nonribosomal peptides: 2, 4
- Benzoate degradation: 2, 3
- glycerol-3-phosphate to cytochrome bo oxidase electron transfer: 2, 2
- Ascorbate and aldarate metabolism: 2, 1
- Inositol phosphate metabolism: 2, 1
- Fructose and mannose metabolism: 2, 2
- Phosphonate and phosphinate metabolism: 2, 2
- Carbon fixation in photosynthetic organisms: 2, 2
- Aminobenzoate degradation: 2, 2
- Transport, Outer Membrane Porin: 2, 3
- Transport, periplasmatic: 2, 4
- superpathway of chorismate metabolism: 2, 1
- Tyrosine metabolism: 2, 1
- Biotin metabolism: 2, 5
- adenosylcobalamin biosynthesis II (aerobic): 2, 1
- aerobic respiration I (cytochrome c): 2, 7
- Tryptophan metabolism: 2, 2
- long-chain fatty acid activation: 2, 7
- S-adenosyl-L-methionine cycle I: 1, 1
- (aminomethyl)phosphonate degradation: 1, 2
- Cysteine Metabolism: 1, 1
- Purine and Pyrimidine Biosynthesis: 1, 2
- poly(ribitol phosphate) wall teichoic acid biosynthesis I (B. subtilis): 1, 1
- glycerol degradation I: 1, 1
- Butirosin and neomycin biosynthesis: 1, 3
- Teichoic acid biosynthesis: 1, 2
- superpathway of phospholipid biosynthesis I (bacteria): 1, 3
- Peptidoglycan Metabolism: 1, 1
- Lipopolysaccharide biosynthesis: 1, 1
- Naphthalene degradation: 1, 1
- Lipoic acid metabolism: 1, 1
- superoxide radicals degradation: 1, 2
- TCA cycle VII (acetate-producers): 1, 1
- rubber biosynthesis: 1, 1
- molybdenum cofactor biosynthesis: 1, 1
- heterolactic fermentation: 1, 1
- ATP biosynthesis: 1, 6
- ophiobolin F biosynthesis: 1, 2
- enterobacterial common antigen biosynthesis: 1, 2
- Quinone Biosynthesis: 1, 2
- Methionine and cysteine metabolism: 1, 1
- Valine, leucine, and isoleucine metabolism: 1, 5
- Central Metabolism: 1, 2
- Carbon fixation pathways in prokaryotes: 1, 3
- Pentose and glucuronate interconversions: 1, 3
- superpathway of cytosolic glycolysis (plants), pyruvate dehydrogenase and TCA cycle: 1, 2
- Channel-type facilitator: 1, 4
- Styrene degradation: 1, 1
- Carbohydrates and related molecules: 1, 1
- Nucleotide Metabolism: 1, 1
- arsenic detoxification (mammals): 1, 1
- superpathway of histidine, purine, and pyrimidine biosynthesis: 1, 2
- sedoheptulose bisphosphate bypass: 1, 1
- Fatty acid activation: 1, 7
- Fatty acid synthesis: 1, 0
- Toluene degradation: 1, 0
- Starch and sucrose metabolism: 1, 0
- L-lysine biosynthesis I: 1, 0
- trehalose biosynthesis I: 1, 0

Biomass reaction GramPositiveBiomass auto biomass: 41.2914 ATP + 0.00793966 NAD + 0.00793966 NADP + 0.00793966 CoA + 0.00793966 FAD + 0.00793966 Pyridoxal phosphate + 0.00793966 S-Adenosyl-L-methionine + 0.261005 L-Glutamate + 0.00793966 Heme + 0.00793966 Mn2+ + 0.409331 Glycine + 0.00793966 Zn2+ + 0.267561 L-Alanine + 0.0424026 GTP + 0.323695 L-Lysine + 0.148326 L-Aspartate + 0.00793966 GSH + 0.00793966 Sulfate + 0.193398 L-Arginine + 0.0261242 CTP + 0.261005 L-Glutamine + 0.216753 L-Serine + 0.00793966 TPP + 0.00793966 Cu2+ + 0.113498 L-Methionine + 0.0282247 UTP + 0.00793966 Ca2+ + 0.0544956 L-Tryptophan + 0.176189 L-Phenylalanine + 41.257 H+ + 0.11104 L-Tyrosine + 0.056954 L-Cysteine + 0.00793966 Tetrahydrofolate + 0.00793966 Cl- + 0.34746 L-Leucine + 0.0167711 dATP + 0.00793966 Putrescine + 0.0819482 L-Histidine + 0.161028 L-Proline + 0.148326 L-Asparagine + 0.00793966 Co2+ + 0.307716 L-Valine + 0.186842 L-Threonine + 0.00793966 Calomide + 0.00793966 10-Formyltetrahydrofolate + 0.00793966 K+ + 0.00793966 Riboflavin + 0.0101057 dGTP + 0.00793966 Mg + 0.00793966 Spermidine + 0.270429 L-Isoleucine + 0.00793966 5-Methyltetrahydrofolate + 0.0101057 dCTP + 0.0167711 TTP + 0.00793966 Siroheme + 0.00180606 Bactoprenyl diphosphate + 0.00793966 Fe2+ + 0.00793966 fe3 + 0.00180606 tcam + 0.00793966 ACP + 0.00793966 2-Demethylmenaquinone 8 + 0.00793966 Menaquinone 8 + 0.00858713 phosphatidylethanolamine dioctadecanoyl + 0.00858713 Phosphatidylglycerol dioctadecanoyl + 0.00793966 Ubiquinone-8 + 0.00180606 Peptidoglycan polymer (n subunits) + 0.00180606 glycerol teichoic acid (n=45), linked, unsubstituted + 0.00180606 glycerol teichoic acid (n=45), linked, D-ala substituted + 0.00180606 glycerol teichoic acid (n=45), linked, glucose substituted + 0.00858713 Diisoheptadecanoylphosphatidylethanolamine + 0.00858713 Dianteisoheptadecanoylphosphatidylethanolamine + 0.00858713 Diisoheptadecanoylphosphatidylglycerol + 0.00858713 Dianteisoheptadecanoylphosphatidylglycerol + 0.00180606 Stearoyllipoteichoic acid (n=24), linked, unsubstituted + 0.00180606 Isoheptadecanoyllipoteichoic acid (n=24), linked, unsubstituted + 0.00180606 Anteisoheptadecanoyllipoteichoic acid (n=24), linked, unsubstituted + 0.00180606 Stearoyllipoteichoic acid (n=24), linked, glucose substituted + 0.00180606 Isoheptadecanoyllipoteichoic acid (n=24), linked, glucose substituted + 0.00180606 Anteisoheptadecanoyllipoteichoic acid (n=24), linked, glucose substituted + 0.00180606 Stearoyllipoteichoic acid (n=24), linked, N-acetyl-D-glucosamine + 0.00180606 Isoheptadecanoyllipoteichoic acid (n=24), linked, N-acetyl-D-glucosamine + 0.00180606 Anteisoheptadecanoyllipoteichoic acid (n=24), linked, N-acetyl-D-glucosamine + 0.00180606 Stearoyllipoteichoic acid (n=24), linked, D-alanine substituted + 0.00180606 Isoheptadecanoyllipoteichoic acid (n=24), linked, D-alanine substituted + 0.00180606 Anteisoheptadecanoyllipoteichoic acid (n=24), linked, D-alanine substituted + 0.00858713 Stearoylcardiolipin (B. subtilis) + 0.00858713 Isoheptadecanoylcardiolipin (B. subtilis) + 0.00858713 Anteisoheptadecanoylcardiolipin (B. subtilis) + Protein biosynthesis + DNA replication + RNA transcription => 45.354 H2O + 41.257 ADP + 41.2491 Phosphate + 0.1849 PPi + 0.00793966 Dimethylbenzimidazole + 0.00793966 Cobinamide + Biomass + 0.00793966 apo-ACP + 0.00722423 Peptidoglycan polymer (n-1 subunits)